AGORA2 Escherichia coli MP021017 12, a genome-scale metabolic model of Escherichia coli MP021017 12: subsystems with one or two reactions

Toluene degradation
- (Hydroxymethylphenyl)succinyl-CoA + NAD+ <-> Benzoylsuccinyl-CoA + H+ + NADH in the cytosol. (3S)-3-Hydroxyacyl-CoA:NAD+ oxidoreductase, encoded by ECMP02101712_RS11800 or ECMP02101712_RS04270.
- 4-Methylmuconolactone <-> 3-Methylmuconolactone in the cytosol. 4-Carboxymethyl-4-methylbut-2-en-1,4-olide methylmutase, encoded by WP_001295318.1.

Carbon fixation pathways in prokaryotes
- 3-hydroxypropanoyl-CoA(4-) <-> H2O + acryloyl-CoA(4-) in the cytosol. 3-Hydroxypropionyl-CoA hydro-lyase, encoded by (ECMP02101712_RS11800 or ECMP02101712_RS04270) or (WP_001687627.1 or ECMP02101712_RS14045).

Glycine, serine and threonine metabolism
- 2-Aminobut-2-enoate + H2O <-> 2-Oxobutanoate + Ammonium in the cytosol. 2-Aminobut-2-enoate aminohydrolase (spontaneous), encoded by ECMP02101712_RS13735.

Ether lipid metabolism
- Acyl coenzyme A + 1-Alkenylglycerophosphocholine <-> Choline plasmalogen + CoA + H+ in the cytosol. Acyl-CoA:1-O-alk-1-enyl-glycero-3-phosphocholine 2-O-acyltransferase, encoded by WP_001213855.1.

Atrazine degradation
- Biuret + H2O <-> Allophanate + Ammonium in the cytosol. biuret amidohydrolase, encoded by ECMP02101712_RS07105 or WP_000114984.1.
- Biuret + H2O + H+ <-> CO2 + Ammonium + Urea in the cytosol. Biuret amidohydrolase, encoded by ECMP02101712_RS07105 or WP_000114984.1.

Transport, extracellular
- Benzamide [extracellular space] <-> Benzamide [periplasm]. Benzamide diffusion extracellular to periplasm, no gene assigned.

C5-branched dibasic acid metabolism
- (3S)-Citryl-CoA <-> Acetyl-CoA + H+ + Oxaloacetate in the cytosol. (3S)-citryl-CoA oxaloacetate-lyase (acetyl-CoA-forming), encoded by WP_000478709.1 or ECMP02101712_RS17880.

Steroid metabolism
- 25(S)-trihydroxycoprostanoyl-CoA + NAD+ <-> 3a,7a-Dihydroxy-5b-24-oxocholestanoyl-CoA + H+ + NADH in the cytosol. 3alpha,7alpha,24-trihydroxy-5beta-cholestanoyl-CoA oxidoreductase (NAD), encoded by ECMP02101712_RS11800 or ECMP02101712_RS04270.
- 11-deoxycorticosterone <-> 20-Hydroxy-3-oxopregn-4-en-21-al in the cytosol. 11-Deoxycorticosterone ketol-isomerase, encoded by WP_000724153.1 or ECMP02101712_RS09690.

Biosynthesis of siderophore group nonribosomal peptides
- H2O + Isochorismate -> 2,3-Dihydro-2,3-dihydroxybenzoate + Pyruvate in the cytosol. isochorismatase (EC 3.3.2.1), encoded by ECMP02101712_RS20505.
- 2,3-Dihydro-2,3-dihydroxybenzoate + NAD+ <-> 2,3-Dihydroxybenzoate + H+ + NADH in the cytosol. 2,3-dihydro-2,3-dihydroxybenzoate dehydrogenase (EC 1.3.1.28), encoded by ECMP02101712_RS20500.

Nicotine degradation
- 2,3-Dimethylmalate <-> Propionate + Pyruvate in the cytosol. 2,3-Dimethylmalate pyruvate-lyase, encoded by WP_000639996.1.

Diterpenoid biosynthesis
- 2-Oxoglutarate + Gibberellin A9 + O2 <-> CO2 + Gibberellin A4 + Succinate in the cytosol. (Gibberellin-9),2-oxoglutarate:oxygen oxidoreductase (3beta-hydroxylating), encoded by WP_000004049.1.
- 2-Oxoglutarate + Gibberellin 20 + O2 -> CO2 + Gibberellin 1 + Succinate in the cytosol. (Gibberellin-20),2-oxoglutarate:oxygen oxidoreductase (3beta-hydroxylating), encoded by WP_000004049.1.

Heparan sulfate degradation
- H2O + Lactulose -> D-Fructose + D-Galactose in the cytosol. B-galactosidase (Lactulose), encoded by 1116111.3.266_12.peg.

tRNA Charging
- L-Glutamyl-tRNA(Glu) + H+ + NADPH -> L-Glutamate 1-semialdehyde + NADP+ + tRNA (Glu) in the cytosol. glutamyl-tRNA reductase (EC 1.2.1.70), encoded by WP_001409174.1 or ECMP02101712_RS17290.
- ATP + L-glutamate + tRNA (Glu) -> AMP + L-Glutamyl-tRNA(Glu) + Diphosphate in the cytosol. Glutamyl-tRNA synthetase (EC 6.1.1.17), encoded by ECMP02101712_RS19685.

Glycosphingolipid metabolism
- gibberellin A1(1-) + H2O -> GA2 + D-Galactose in the cytosol. Beta-Galactosidase (EC 3.2.1.23), encoded by ECMP02101712_RS21510.

Arachidonic acid metabolism
- 5(S)-HPETE(1-) + 2 Reduced glutathione -> 5(S)-HETE + Oxidized glutathione + H2O in the cytosol. Glutathione Peroxidase (EC 1.11.1.9), encoded by ECMP02101712_RS14775 or WP_001410020.1.

Bile acid synthesis
- 3a,7a-Dihydroxy-5b-24-oxocholestanoyl-CoA + CoA -> chenodeoxycholoyl coenzyme a + Propanoyl-CoA in the cytosol. Propanoyl Coenzyme A C-Acyltransferase cytosolic, encoded by WP_001408403.1 or ECMP02101712_RS21520.
- NAD+ + 5beta-cholestane-3alpha,7alpha,26-triol <-> H+ + NADH + 3alpha,7alpha-dihydroxy-5beta-cholestan-26-al in the cytosol. Alcohol Dehydrogenase Bile Acid Biosynthesis, encoded by ECMP02101712_RS21600 or ECMP02101712_RS05605 or ECMP02101712_RS16035 or ECMP02101712_RS02190 or ECMP02101712_RS17150 or WP_000855625.1.

Taurine and hypotaurine metabolism
- L-cysteate(1-) + H+ -> CO2 + Taurine in the cytosol. 3-Sulfoalanine Carboxy-Lyase (EC 4.1.1.15, 4.1.1.29), encoded by WP_000978649.1 or WP_001295380.1.
- L-arginine + Taurine <-> Ornithine + Taurocyamine in the cytosol. L-arginine:taurine amidinotransferase, encoded by ECMP02101712_RS19210 or ECMP02101712_RS03750 or ECMP02101712_RS11400 or WP_001410759.1 or WP_000130189.1 or ECMP02101712_RS01575.

Histone phosphorylation
- Protein serine <-> [Protein]-D-serine in the cytosol. [Protein]-L-serine epimerase, encoded by WP_000201820.1 or ECMP02101712_RS03640.
- ATP + Protein histidine -> ADP + H+ + Protein N-pros-phosphohistidine in the cytosol. ATP:protein-L-histidine N(pi)-phosphotransferase, encoded by ECMP02101712_RS12030 or WP_000095707.1 or ECMP02101712_RS07895.

Limonene and pinene degradation
- cis-2-Methyl-5-isopropylhexa-2,5-dienal + H2O + NAD+ <-> cis-2-Methyl-5-isopropylhexa-2,5-dienoic acid + 2 H+ + NADH in the cytosol. cis-2-Methyl-5-isopropylhexa-2,5-dienal dehydrogenase, encoded by ECMP02101712_RS06385 or WP_000799956.1 or WP_001410637.1.
- H2O + NAD+ + trans-2-Methyl-5-isopropylhexa-2,5-dienal <-> 2 H+ + NADH + trans-2-Methyl-5-isopropylhexa-2,5-dienoic acid in the cytosol. trans-2-Methyl-5-isopropylhexa-2,5-dienal dehydrogenase, encoded by WP_000799956.1 or ECMP02101712_RS06385 or WP_001410637.1.

Naphthalene degradation
- 2-Methylnaphthalene + Fumarate -> Naphthyl-2-methyl-succinic acid in the cytosol. Spore photoproduct lyase (EC 4.1.99.-), encoded by WP_001411280.1.
- Naphthyl-2-methyl-succinic acid + Succinyl-CoA <-> Naphthyl-2-methyl-succinyl-CoA + Succinate in the cytosol. Acetyl-CoA:acetoacetyl-CoA transferase, alpha subunit (EC 2.8.3.8) (EC 2.8.3.-), encoded by (ECMP02101712_RS12380 or ECMP02101712_RS14860) and (ECMP02101712_RS14860 or ECMP02101712_RS12375).

D-Arginine and D-ornithine metabolism
- Ornithine <-> D-ornithinium(1+) in the cytosol. Ornithine racemase, encoded by ECMP02101712_RS11800 or ECMP02101712_RS04270.

Cyanoamino acid metabolism
- (Z)-Phenylacetaldehyde oxime <-> Benzyl cyanide + H2O in the cytosol. (Z)-phenylacetaldehyde-oxime hydro-lyase, encoded by WP_001686823.1 or ECMP02101712_RS03230 or WP_001412042.1 or ECMP02101712_RS17360.

CoA catabolism
- H2O + pantetheine -> cysteaminium + (R)-Pantothenate in the cytosol. (R)-Pantetheine Amidohydrolase (EC 3.5.1.92), encoded by WP_000368508.1 or ECMP02101712_RS14600.
- N-[(R)-pantothenoyl]-L-cysteinate + ATP <-> N-((R)-4-Phosphopantothenoyl)-L-cysteine + ADP + H+ in the cytosol. ATP:Pantothenate 4-Phosphotransferase (EC 2.7.1.33), encoded by ECMP02101712_RS03620.

Oxidative phosphorylation
- H2O + Diphosphate -> H+ + 2 phosphate in the cytosol. Inorganic Diphosphatase (EC 3.6.1.1), encoded by ECMP02101712_RS02365 or WP_000055072.1.

Lipoate metabolism
- ATP + Lipoate <-> lipoyl-AMP(1-) + Diphosphate in the cytosol. RE1944 (EC 2.3.1.65), encoded by ECMP02101712_RS01690 or ECMP02101712_RS01685.

Carbon fixation in photosynthetic organisms
- H2O + Sedoheptulose 1,7-bisphosphate -> phosphate + Sedoheptulose 7-phosphate in the cytosol. Sedoheptulose 1,7-bisphosphate 1-phosphohydrolase, encoded by ECMP02101712_RS13280.

Isoquinoline alkaloid biosynthesis
- S-Adenosyl-L-methionine + Phospholipid olefinic fatty acid <-> S-Adenosyl-L-homocysteine + H+ + Phospholipid methylene fatty acid in the cytosol. S-Adenosyl-L-methionine:unsaturated-phospholipid methyltransferase, encoded by ECMP02101712_RS04325.

Selenoamino acid metabolism
- ATP + H2O + Selenide -> AMP + phosphate + Selenophosphate in the cytosol. Selenophosphate Synthase (EC 2.7.9.3), encoded by ECMP02101712_RS14500 or (WP_001297658.1 or WP_000371928.1).